Organism: Homo sapiens
Category: Metabolic

Description:
A triglyceride (TG, triacylglycerol, TAG, or triacylglyceride) is an ester derived from glycerol and three fatty acids. Triglycerides are the main constituents of body fat in humans and other animals, as well as vegetable fat. They are also present in the blood to enable the bidirectional transference of adipose fat and blood glucose from the liver, and are a major component of human skin oils. (Wikipedia) De novo biosynthesis of triglycerides is also known as the phosphatidic acid pathway, and it is mainly associated with the liver and adipose tissue. All membrane-localized enzymes are coloured dark green in the image. First, dihydroxyacetone phosphate (or glycerone phosphate) from glycolysis is used by the cytosolic enzyme glycerol-3-phosphate dehydrogenase [NAD(+)] to synthesize sn-glycerol 3-phosphate. Second, the mitochondrial outer membrane enzyme glycerol-3-phosphate acyltransferase esterifies an acyl-group to the sn-1 position of sn-glycerol 3-phosphate to form 1-acyl-sn-glycerol 3-phosphate (lysophosphatidic acid or LPA). The next three steps are localized to the endoplasmic reticulum membrane. The enzyme 1-acyl-sn-glycerol-3-phosphate acyltransferase converts LPA into phosphatidic acid (1,2-diacyl-sn-glycerol 3-phosphate) by esterifying an acyl-group to the sn-2 position of the glycerol backbone. Next, magnesium-dependent phosphatidate phosphatase catalyzes the conversion of phosphatidic acid into diacylglycerol. Last, the enzyme diacylglycerol O-acyltransferase synthesizes triacylglycerol from diacylglycerol and a fatty acyl-CoA.

Steps:
1. NADH + Dihydroxyacetone phosphate + Hydrogen Ion => NAD + Glycerol 3-phosphate; enzyme: Glycerol-3-phosphate dehydrogenase [NAD(+)], cytoplasmic (GPD1)
2. Anteisopentacosanoyl-CoA + Glycerol 3-phosphate => Coenzyme A + LPA(a-25:0/0:0); enzyme: Glycerol-3-phosphate acyltransferase 1, mitochondrial (GPAM)
3. LPA(a-25:0/0:0) + Isodocosanoyl-CoA => Coenzyme A + PA(a-25:0/i-22:0); enzyme: 1-acyl-sn-glycerol-3-phosphate acyltransferase alpha (AGPAT1)
4. Water + PA(a-25:0/i-22:0) => DG(a-25:0/i-22:0/0:0) + Phosphate; enzyme: Phosphatidate phosphatase LPIN1 (LPIN1)
5. DG(a-25:0/i-22:0/0:0) + Isooctadecanoyl-CoA => Coenzyme A + TG(a-25:0/i-22:0/i-18:0); enzyme: Diacylglycerol O-acyltransferase 1 (DGAT1)

Linked pathways:
Glycolysis via Dihydroxyacetone phosphate

Proteins:
Glycerol-3-phosphate acyltransferase 1, mitochondrial (GPAM, Q9HCL2); Glycerol-3-phosphate dehydrogenase [NAD(+)], cytoplasmic (GPD1, P21695); 1-acyl-sn-glycerol-3-phosphate acyltransferase alpha (AGPAT1, Q99943); Diacylglycerol O-acyltransferase 1 (DGAT1, O75907); Phosphatidate phosphatase LPIN1 (LPIN1, Q14693)

Metabolites:
Anteisopentacosanoyl-CoA; Coenzyme A; DG(a-25:0/i-22:0/0:0); Dihydroxyacetone phosphate; Glycerol 3-phosphate; Hydrogen Ion; Isodocosanoyl-CoA; Isooctadecanoyl-CoA; LPA(a-25:0/0:0); NAD; NADH; PA(a-25:0/i-22:0); Phosphate; TG(a-25:0/i-22:0/i-18:0); Water

References:
PMID 18238778, PMID 21873652, PMID 16214399, PMID 8944226, PMID 24549054, PMID 7772607, PMID 14702039, PMID 17974005

Pathway: De Novo Triacylglycerol Biosynthesis TG(a-25:0/i-22:0/i-18:0) (SMP0039571, PW040475)